One subsystem of reduced_model_S8 (LewisLabUCSD/iCHO3K), a genome-scale metabolic model of an organism or community that the file does not name: 27 reactions and 30 genes.

1. adenosylmethionine decarboxylase, EC 4.1.1.50
   H+ + s-adenosyl-l-methionine -> s-adenosylmethioninamine + co2  (cytosol)
   Genes: Amd1 or LOC100769515

2. L-Ornithine Carboxy-Lyase (Putrescine-Forming)
   H+ + ornithine -> co2 + putrescine  (extracellular space)
   Genes: Odc1

3. 5'-methylthioadenosine phosphorylase, EC 2.4.2.28
   phosphate + 5-methylthioadenosine -> 5-methylthio-5-deoxy-d-ribose 1-phosphate + adenine  (cytosol)
   Genes: Mtap

4. 5-methylthioribose-1-phosphate isomerase, EC 5.3.1.23
   5-methylthio-5-deoxy-d-ribose 1-phosphate <-> 5-methylthio-5-deoxy-d-ribulose 1-phosphate  (cytosol)
   Genes: Mri1

5. 5-Methylthio-5-deoxy-D-ribulose 1-phosphate dehydratase, EC 4.2.1.109
   5-methylthio-5-deoxy-d-ribulose 1-phosphate -> h2o + 2,3-diketo-5-methylthio-1-phosphopentane  (cytosol)
   Genes: Apip

6. Enolase-phosphatase E1, EC 3.1.3.77
   h2o + 2,3-diketo-5-methylthio-1-phosphopentane -> H+ + 1,2-dihydroxy-5-(methylthio)pent-1-en-3-one + phosphate  (cytosol)
   Genes: Enoph1

7. 1;2-dihydroxy-3-keto-5-methylthiopentene dioxygenase, EC 1.13.11.54
   o2 + 1,2-dihydroxy-5-(methylthio)pent-1-en-3-one -> H+ + 2-keto-4-methylthiobutyrate + formate  (cytosol)
   Genes: Adi1 or LOC100754671

8. 2-keto-4-methylthiobutyrate transamination
   2 H+ + l-glutamine + 2-keto-4-methylthiobutyrate -> l-glutamate(1-) + l-methionine  (cytosol)

9. Nitric Oxide Synthase (NO forming), EC 1.14.13.39
   2 o2 + NADPH + 2 n-(omega)-hydroxyarginine -> 2 l-citrulline + H+ + 2 h2o + NADP+ + 2 nitric oxide  (cytosol)
   Genes: Nos1 or Nos2 or Nos3

10. Putrescine:oxygen oxidoreductase (deaminating), EC 1.4.3.10, 1.4.3.22, 1.4.3.6
   h2o + o2 + putrescine -> ammonium + hydrogen peroxide + 4-aminobutanal  (cytosol)
   Genes: LOC100771382 or Aoc3 or Aoc2 or LOC100763954

11. Spermine oxidase
   h2o + o2 + spermine c10h30n4 -> hydrogen peroxide + spermidine + beta-aminopropion aldehyde  (cytosol)
   Genes: Smox

12. Spermidine acetyltransferase
   acetyl-coa + spermidine -> H+ + CoA + n1-acetylspermidine  (cytosol)
   Genes: Sat2 or Sat1

13. 2-dehydro-3-deoxy-phosphogluconate aldolase, mitochondrial, EC 4.1.3.16, 4.1.3.42
   4 hydroxy 2 oxoglutarate c5h4o6 <-> glyoxylate + pyruvate  (mitochondrion)
   Genes: Hoga1

14. L-erythro-4-Hydroxyglutamate:2-oxoglutarate aminotransferase 2, mitochondrial
   oxaloacetate + l erythro 4 hydroxyglutamate c5h8no5 -> l-aspartate(1-) + 4 hydroxy 2 oxoglutarate c5h4o6  (mitochondrion)
   Genes: Got2

15. L-erythro-4-Hydroxyglutamate:2-oxoglutarate aminotransferase, mitochondrial, EC 2.6.1.23
   2-oxoglutarate + l erythro 4 hydroxyglutamate c5h8no5 -> l-glutamate(1-) + 4 hydroxy 2 oxoglutarate c5h4o6  (mitochondrion)
   Genes: Got2

16. L-Proline, 2-Oxoglutarate:Oxygen Oxidoreductase (4-Hydroxylating)
   o2 + 2-oxoglutarate + l-proline -> co2 + trans 4 hydroxy l proline c5h9no3 + succinate  (cytosol)
   Genes: P4ha2 or P4ha1 or P4ha3

17. trans-4-Hydroxy-L-proline:NAD+ 5-oxidoreductase Arginine and proline metabolism EC:1.5.1.2
   NAD+ + trans 4 hydroxy l proline c5h9no3 <-> 2 H+ + NADH + l 1 pyrroline 3 hydroxy 5 carboxylate c5h6no3  (cytosol)
   Genes: Pycr2 or Pycr1

18. trans-4-Hydroxy-L-proline:NADP+ 5-oxidoreductase Arginine and proline metabolism EC:1.5.1.2
   NADP+ + trans 4 hydroxy l proline c5h9no3 <-> 2 H+ + l 1 pyrroline 3 hydroxy 5 carboxylate c5h6no3 + NADPH  (cytosol)
   Genes: Pycr2 or Pycr1

19. L-Proline, 2-Oxoglutarate:Oxygen Oxidoreductase (4-Hydroxylating)
   2-oxoglutarate + o2 + l-proline -> co2 + trans 4 hydroxy l proline c5h9no3 + succinate  (mitochondrion)
   Genes: P4ha2 or P4ha1 or P4ha3

20. trans-4-Hydroxy-L-proline:NAD+ 5-oxidoreductase Arginine and proline metabolism EC:1.5.1.2, EC 1.5.1.12
   NAD+ + trans 4 hydroxy l proline c5h9no3 <-> 2 H+ + NADH + l 1 pyrroline 3 hydroxy 5 carboxylate c5h6no3  (mitochondrion)
   Genes: Pycr1 or Pycr2

21. trans-4-Hydroxy-L-proline:NAD+ 5-oxidoreductase Arginine and proline metabolism EC:1.5.1.2, EC 1.5.1.12
   trans 4 hydroxy l proline c5h9no3 + NADP+ <-> 2 H+ + l 1 pyrroline 3 hydroxy 5 carboxylate c5h6no3 + NADPH  (mitochondrion)
   Genes: Pycr1 or Pycr2

22. L-1-Pyrroline-3-hydroxy-5-carboxylate:NADP+ oxidoreductase Arginine and proline metabolism EC:1.5.1.12, EC 1.2.1.88
   2 h2o + l 1 pyrroline 3 hydroxy 5 carboxylate c5h6no3 + NADP+ <-> H+ + l erythro 4 hydroxyglutamate c5h8no5 + NADPH  (mitochondrion)
   Genes: Aldh4a1

23. pyrroline-5-carboxylate reductase, EC 1.5.1.2
   2 H+ + 1-pyrroline-5-carboxylate + NADPH -> NADP+ + l-proline  (cytosol)
   Genes: Pycr2 or Pycr3

24. Proline dehydrogenase, EC 1.5.-.-, 1.5.99.8
   l-proline + FAD -> H+ + 1-pyrroline-5-carboxylate + FADH2  (cytosol)
   Genes: Prodh2

25. pyrroline-5-carboxylate reductase (m), EC 1.5.1.2
   2 H+ + NADPH + 1-pyrroline-5-carboxylate -> l-proline + NADP+  (mitochondrion)
   Genes: Pycr1 or Pycr2

26. Proline dehydrogenase (m), EC 1.5.-.-, 1.5.99.8
   l-proline + FAD -> H+ + 1-pyrroline-5-carboxylate + FADH2  (mitochondrion)
   Genes: Prodh or Prodh2

27. pyrroline-5-carboxylate reductase (m), EC 1.5.1.2, 1.5.99.8
   2 H+ + NADH + 1-pyrroline-5-carboxylate -> NAD+ + l-proline  (mitochondrion)
   Genes: Pycr1 or Pycr2

Subsystem: ARGININE AND PROLINE METABOLISM